Valine, leucine, and isoleucine metabolism in Streptococcus mitis SK569
Subsystem of AGORA2 Streptococcus mitis SK569, a genome-scale metabolic model of Streptococcus mitis SK569, version 2.01. It holds 24 reactions and 16 genes.

1. dihydroxy-acid dehydratase (2,3-dihydroxy-3-methylbutanoate) (DHAD1), EC 4.2.1.9
   (R)-2,3-Dihydroxy-3-methylbutanoate -> 3-methyl-2-oxobutanoate + Water  (cytosol)
   Genes: 1035187.4.412.peg

2. 3-methyl-2-oxobutanoate synthase (3MOBS), EC 2.3.3.13, 4.1.3.12
   3-Carboxy-3-hydroxy-4-methylpentanoate + Coenzyme A + proton <-> 3-methyl-2-oxobutanoate + Acetyl-CoA + Water  (cytosol)
   Genes: 1035187.4.1359.peg

3. Valine Transaminase (VALTA), EC 2.6.1.42, 2.6.1.6
   2-Oxoglutarate + L-valine <-> 3-methyl-2-oxobutanoate + L-glutamate  (cytosol)
   Genes: 1035187.4.1777_18.peg

4. Isoleucine Transaminase (ILETA), EC 2.6.1.42
   2-Oxoglutarate + L-isoleucine <-> 3-methyl-2-oxopentanoate + L-glutamate  (cytosol)
   Genes: 1035187.4.1777_18.peg

5. 2-oxoisovalerate dehydrogenase (acylating; 3-methyl-2-oxopentanoate) (OIVD3), EC 1.2.1.25
   3-methyl-2-oxopentanoate + Coenzyme A + Nicotinamide adenine dinucleotide -> 2-methylbutanoyl-CoA(4-) + Carbon dioxide + Nicotinamide adenine dinucleotide - reduced  (cytosol)

6. Leucine Transaminase (LEUTA), EC 2.6.1.42, 2.6.1.6, 2.6.1.67
   2-Oxoglutarate + L-leucine <-> 4-methyl-2-oxopentanoate + L-glutamate  (cytosol)
   Genes: 1035187.4.1777_18.peg

7. 2-oxoisovalerate dehydrogenase (acylating; 4-methyl-2-oxopentaoate) (OIVD1r), EC 1.2.1.25
   4-methyl-2-oxopentanoate + Coenzyme A + Nicotinamide adenine dinucleotide <-> Carbon dioxide + Isovaleryl-CoA + Nicotinamide adenine dinucleotide - reduced  (cytosol)

8. (2R,3S)-3-methylmalate:NAD+ oxidoreductase (IPMD2)
   D-erythro-3-Methylmalate + Nicotinamide adenine dinucleotide -> 2-Oxobutanoate + Carbon dioxide + Nicotinamide adenine dinucleotide - reduced  (cytosol)
   Genes: 1035187.4.1358.peg

9. (S)-2-Aceto-2-hydroxybutanoate pyruvate-lyase (carboxylating) (ACHBPL), EC 2.2.1.6
   2-Oxobutanoate + Hydroxy ethyl Thiamin diphosphate <-> (S)-2-Aceto-2-hydroxybutanoate + Thiamine diphosphate  (cytosol)
   Genes: 1035187.4.1138_7.peg or 1035187.4.1139_6.peg

10. (S)-2-Aceto-2-hydroxybutanoate isomerase (2AHBUTI), EC 1.1.1.86, 5.4.99.3
   (S)-2-Aceto-2-hydroxybutanoate <-> (R)-3-Hydroxy-3-methyl-2-oxopentanoate  (cytosol)
   Genes: (HMPREF9959_RS08600 or ilvC) or (ilvC or HMPREF9959_RS08600)

11. (R)-2,3-Dihydroxy-3-methylpentanoate:NADP+ oxidoreductase (23DHMPO), EC 1.1.1.86
   (R)-2,3-Dihydroxy-3-methylpentanoate + Nicotinamide adenine dinucleotide phosphate <-> (R)-3-Hydroxy-3-methyl-2-oxopentanoate + proton + Nicotinamide adenine dinucleotide phosphate - reduced  (cytosol)
   Genes: (HMPREF9959_RS08600 or ilvC) or (HMPREF9959_RS08600 or ilvC)

12. ketol-acid reductoisomerase (2-Acetolactate) (KARA2), EC 1.1.1.86
   (S)-2-Aceto-2-hydroxybutanoate + proton + Nicotinamide adenine dinucleotide phosphate - reduced <-> (R)-2,3-Dihydroxy-3-methylpentanoate + Nicotinamide adenine dinucleotide phosphate  (cytosol)
   Genes: 1035187.4.1137.peg

13. Dihydroxy-acid dehydratase (2,3-dihydroxy-3-methylpentanoate) (DHAD2), EC 4.2.1.9
   (R)-2,3-Dihydroxy-3-methylpentanoate -> 3-methyl-2-oxopentanoate + Water  (cytosol)
   Genes: 1035187.4.412.peg

14. pyruvatethiamin diphosphate acetaldehydetransferase (ACLS_a), EC 2.2.1.6
   proton + Pyruvate + Thiamine diphosphate -> Carbon dioxide + Hydroxy ethyl Thiamin diphosphate  (cytosol)
   Genes: ((HMPREF9959_RS08605 or ilvN) and HMPREF9959_RS08610) or WP_000411737.1

15. 2-Acetolactate pyruvate-lyase (carboxylating) (ACLS_b), EC 2.2.1.6
   (S)-2-Acetolactate + Thiamine diphosphate <-> Hydroxy ethyl Thiamin diphosphate + Pyruvate  (cytosol)
   Genes: 1035187.4.1138_7.peg or 1035187.4.1139_6.peg

16. acetolactate synthase (ACLS), EC 2.2.1.6
   proton + 2 Pyruvate -> (S)-2-Acetolactate + Carbon dioxide  (cytosol)
   Genes: WP_000411737.1

17. (S)-2-Acetolactate isomerase (ALACI), EC 5.4.99.3, 1.1.1.86
   (S)-2-Acetolactate <-> 2-Oxo-3-hydroxyisovalerate  (cytosol)
   Genes: 1035187.4.1137.peg

18. ketol-acid reductoisomerase (2,3-dihydroxy-3-methylbutanoate) (KARA3), EC 1.1.1.86
   (R)-2,3-Dihydroxy-3-methylbutanoate + Nicotinamide adenine dinucleotide phosphate <-> 2-Oxo-3-hydroxyisovalerate + proton + Nicotinamide adenine dinucleotide phosphate - reduced  (cytosol)
   Genes: 1035187.4.1137.peg

19. ketol-acid reductoisomerase (2,3-dihydroxy-3-methylbutanoate) (KARA1), EC 1.1.1.86
   (R)-2,3-Dihydroxy-3-methylbutanoate + Nicotinamide adenine dinucleotide phosphate <-> (S)-2-Acetolactate + proton + Nicotinamide adenine dinucleotide phosphate - reduced  (cytosol)
   Genes: 1035187.4.1137.peg

20. 3-isopropylmalate dehydrogenase (EC 1.1.1.85) (IPMDr)
   3-Carboxy-2-hydroxy-4-methylpentanoate + Nicotinamide adenine dinucleotide <-> 3-Carboxy-4-methyl-2-oxopentanoate + proton + Nicotinamide adenine dinucleotide - reduced  (cytosol)
   Genes: 1035187.4.1358.peg

21. 2-Oxo-4-methyl-3-carboxypentanoate decarboxylation (OMCDC), EC 1.1.1.85
   3-Carboxy-4-methyl-2-oxopentanoate + proton -> 4-methyl-2-oxopentanoate + Carbon dioxide  (cytosol)

22. 3-isopropylmalate dehydratase (IPPMIa), EC 4.2.1.33
   3-Carboxy-2-hydroxy-4-methylpentanoate <-> 2-Isopropylmaleate + Water  (cytosol)
   Genes: 1035187.4.1355_16.peg or 1035187.4.1356_15.peg

23. 2-isopropylmalate hydratase (IPPMIb), EC 4.2.1.33
   2-Isopropylmaleate + Water <-> 3-Carboxy-3-hydroxy-4-methylpentanoate  (cytosol)
   Genes: 1035187.4.1355_16.peg or 1035187.4.1356_15.peg

24. (2R,3S)-2-methylmalyl-CoA hydro-lyase (2-methylfumaryl-CoA-forming) (MMCOAHL)
   L-erythro-3-Methylmalyl-CoA <-> Water + proton + Mesaconyl-CoA  (cytosol)
   Genes: WP_000400076.1